EMBL GEMs Streptococcus cristatus AS 1 3089: Valine, leucine, and isoleucine metabolism
Organism: Streptococcus cristatus AS 1 3089
14 reactions and 8 genes.
The model file names no subsystems; reactions are grouped by the subsystem or pathway that their identifiers have in BiGG, VMH, KEGG or MetaCyc, so a group may be only a fragment of its pathway.

1. Acetolactate synthase, EC 2.2.1.6
   H+ + 2 Pyruvate => (S)-2-Acetolactate + CO2  (cytosol)
   Genes: WP_015605712.1 and WP_015605713.1

2. Dihydroxy-acid dehydratase (2,3-dihydroxy-3-methylbutanoate), EC 4.2.1.9
   (R)-2,3-Dihydroxy-3-methylbutanoate => 3-Methyl-2-oxobutanoate + H2O  (cytosol)
   Genes: WP_041826846.1

3. 2-isopropylmalate synthase, EC 2.3.3.13
   3-Methyl-2-oxobutanoate + Acetyl-CoA + H2O => 3-Carboxy-3-hydroxy-4-methylpentanoate + Coenzyme A + H+  (cytosol)
   Genes: WP_015604910.1

4. 2-isopropylmalate hydratase, EC 4.2.1.33
   2-Isopropylmaleate + H2O <=> 3-Carboxy-3-hydroxy-4-methylpentanoate  (cytosol)

5. Valine transaminase, EC 2.6.1.6
   2-Oxoglutarate + L-Valine <=> 3-Methyl-2-oxobutanoate + L-Glutamate  (cytosol)
   Genes: WP_015604622.1

6. Isoleucine transaminase, EC 2.6.1.42
   2-Oxoglutarate + L-Isoleucine <=> (S)-3-Methyl-2-oxopentanoate + L-Glutamate  (cytosol)
   Genes: WP_015604622.1

7. Leucine transaminase, EC 2.6.1.67
   2-Oxoglutarate + L-Leucine <=> 4-Methyl-2-oxopentanoate + L-Glutamate  (cytosol)
   Genes: WP_015604622.1

8. 3-isopropylmalate dehydrogenase, EC 1.1.1.85
   3-Carboxy-2-hydroxy-4-methylpentanoate + Nicotinamide adenine dinucleotide => 3-Carboxy-4-methyl-2-oxopentanoate + H+ + Nicotinamide adenine dinucleotide - reduced  (cytosol)
   Genes: WP_015604911.1

9. 2-Oxo-4-methyl-3-carboxypentanoate decarboxylation, EC 1.1.1.85
   3-Carboxy-4-methyl-2-oxopentanoate + H+ => 4-Methyl-2-oxopentanoate + CO2  (cytosol)
   Genes: WP_015604911.1 (can also be spontaneous)

10. 3-isopropylmalate dehydratase, EC 4.2.1.33
   3-Carboxy-2-hydroxy-4-methylpentanoate <=> 2-Isopropylmaleate + H2O  (cytosol)

11. L-threonine deaminase, EC 4.3.1.19
   L-Threonine => 2-Oxobutanoate + Ammonium  (cytosol)
   Genes: WP_015605710.1

12. 2-aceto-2-hydroxybutanoate synthase, EC 2.2.1.6
   2-Oxobutanoate + H+ + Pyruvate => (S)-2-Aceto-2-hydroxybutanoate + CO2  (cytosol)
   Genes: WP_015605712.1 and WP_015605713.1

13. Ketol-acid reductoisomerase (2-Acetolactate), EC 1.1.1.86
   (S)-2-Aceto-2-hydroxybutanoate + H+ + Nicotinamide adenine dinucleotide phosphate - reduced <=> (R)-2,3-Dihydroxy-3-methylpentanoate + Nicotinamide adenine dinucleotide phosphate  (cytosol)
   Genes: WP_015605711.1

14. Dihydroxy-acid dehydratase (2,3-dihydroxy-3-methylpentanoate), EC 4.2.1.9
   (R)-2,3-Dihydroxy-3-methylpentanoate => (S)-3-Methyl-2-oxopentanoate + H2O  (cytosol)
   Genes: WP_041826846.1